bsubtilis (hollowjellyfish0405/GEM-Analysis-gapseq-AlphaGEM-Zebrafish): palmitoleate biosynthesis III (cyanobacteria)
Organism: an organism or community that the file does not name
17 reactions.

- Acyl-CoA + 2-Acyl-sn-glycerol 3-phosphate → H+ + CoA + 1,2-diacyl-sn-glycerol 3-phosphate in the cytosol. Acyl-CoA:2-acyl-sn-glycerol-3-phosphate O-acyltransferase (EC 2.3.1.51), no gene assigned.
- H+ + Dodecanoyl-ACP + 1-dodecanoyl-sn-glycerol 3-phosphate → ACP + 1,2-didodecanoyl-sn-glycerol 3-phosphate in the cytosol. 1-tetradecanoyl-sn-glycerol 3-phosphate O-acyltransferase (n-C12:0) (EC 2.3.1.51), no gene assigned.
- H+ + Myristoyl-ACP + 1-tetradecanoyl-sn-glycerol 3-phosphate ⇌ ACP + 1,2-ditetradecanoyl-sn-glycerol 3-phosphate in the cytosol. 1-tetradecanoyl-sn-glycerol 3-phosphate O-acyltransferase (n-C14:0) (EC 2.3.1.51), no gene assigned.
- Tetradecenoyl-ACP + 1-tetradec-7-enoyl-sn-glycerol 3-phosphate → ACP + 1,2-ditetradec-7-enoyl-sn-glycerol 3-phosphate in the cytosol. 1-tetradec-7-enoyl-sn-glycerol 3-phosphate O-acyltransferase (n-C14:1) (EC 2.3.1.51), no gene assigned.
- Palmitoyl-ACP + 1-hexadecanoyl-sn-glycerol 3-phosphate → ACP + 1,2-dihexadecanoyl-sn-glycerol 3-phosphate in the cytosol. 1-hexadecanoyl-sn-glycerol 3-phosphate O-acyltransferase (n-C16:0) (EC 2.3.1.51), no gene assigned.
- Hexadecenoyl-ACP + 1-hexadec-9-enoyl-sn-glycerol 3-phosphate → ACP + 1,2-dihexadec-9-enoyl-sn-glycerol 3-phosphate in the cytosol. 1-hexadec-7-enoyl-sn-glycerol 3-phosphate O-acyltransferase (n-C16:1) (EC 2.3.1.51), no gene assigned.
- H+ + Octadecanoyl-ACP + 1-octadecanoyl-sn-glycerol 3-phosphate → ACP + 1,2-dioctadecanoyl-sn-glycerol 3-phosphate in the cytosol. 1-octadecanoyl-sn-glycerol 3-phosphate O-acyltransferase (n-C18:0) (EC 2.3.1.51), no gene assigned.
- Octadecenoyl-ACP + 1-octadec-11-enoyl-sn-glycerol 3-phosphate → ACP + 1,2-dioctadec-11-enoyl-sn-glycerol 3-phosphate in the cytosol. 1-octadec-7-enoyl-sn-glycerol 3-phosphate O-acyltransferase (n-C18:1) (EC 2.3.1.51), no gene assigned.
- Palmitoyl-CoA + 1-hexadecanoyl-sn-glycerol 3-phosphate → CoA + 1,2-dihexadecanoyl-sn-glycerol 3-phosphate in the cytosol. palmitoyl-1-acylglycerol-3-phosphate O-acyltransferase (EC 2.3.1.51), no gene assigned.
- H+ + Myristoyl-CoA + 1-tetradecanoyl-sn-glycerol 3-phosphate → CoA + 1,2-ditetradecanoyl-sn-glycerol 3-phosphate in the cytosol. myristoyl-1-acylglycerol-3-phosphate O-acyltransferase (EC 2.3.1.51), no gene assigned.
- H+ + strcoa + 1-octadecanoyl-sn-glycerol 3-phosphate → CoA + 1,2-dioctadecanoyl-sn-glycerol 3-phosphate in the cytosol. stearoyl-1-acylglycerol-3-phosphate O-acyltransferase (EC 2.3.1.51), no gene assigned.
- fa11coa + 1-isoheptadecanoyl-sn-glycerol 3-phosphate → H+ + CoA + 1,2-diisoheptadecanoyl-sn-glycerol 3-phosphate in the cytosol. isoheptadecanoyl-1-acylglycerol-3-phosphate O-acyltransferase (EC 2.3.1.51), no gene assigned.
- fa12coa + 1-anteisoheptadecanoyl-sn-glycerol 3-phosphate → H+ + CoA + 1,2-dianteisoheptadecanoyl-sn-glycerol 3-phosphate in the cytosol. anteisoheptadecanoyl-1-acylglycerol-3-phosphate O-acyltransferase (EC 2.3.1.51), no gene assigned.
- fa1coa + 1-isotetradecanoyl-sn-glycerol 3-phosphate → H+ + CoA + 1,2-diisotetradecanoyl-sn-glycerol 3-phosphate in the cytosol. isotetradecanoyl-1-acylglycerol-3-phosphate O-acyltransferase (EC 2.3.1.51), no gene assigned.
- fa3coa + 1-isopentadecanoyl-sn-glycerol 3-phosphate → H+ + CoA + 1,2-diisopentadecanoyl-sn-glycerol 3-phosphate in the cytosol. isopentadecanoyl-1-acylglycerol-3-phosphate O-acyltransferase (EC 2.3.1.51), no gene assigned.
- fa4coa + 1-anteisopentadecanoyl-sn-glycerol 3-phosphate → H+ + CoA + 1,2-dianteisopentadecanoyl-sn-glycerol 3-phosphate in the cytosol. anteisopentadecanoyl-1-acylglycerol-3-phosphate O-acyltransferase (EC 2.3.1.51), no gene assigned.
- fa6coa + 1-isohexadecanoyl-sn-glycerol 3-phosphate → H+ + CoA + 1,2-diisohexadecanoyl-sn-glycerol 3-phosphate in the cytosol. isohexadecanoyl-1-acylglycerol-3-phosphate O-acyltransferase (EC 2.3.1.51), no gene assigned.